# Cardiolipin Biosynthesis CL(8:0/12:0/i-18:0/a-21:0) (SMP0305357)

Organism: Mus musculus
Category: Metabolite Pathway / Metabolic

## Summary
Cardiolipin (CL) is an important component of the inner mitochondrial membrane where it constitutes about 20% of the total lipid composition. It is essential for the optimal function of numerous enzymes that are involved in mitochondrial energy metabolism (Wikipedia). Cardiolipin biosynthesis occurs mainly in the mitochondria, but there also exists an alternative synthesis route for CDP-diacylglycerol that takes place in the endoplasmic reticulum. This second route may supplement this pathway. All membrane-localized enzymes are coloured dark green in the image. First, dihydroxyacetone phosphate (or glycerone phosphate) from glycolysis is used by the cytosolic enzyme glycerol-3-phosphate dehydrogenase [NAD(+)] to synthesize sn-glycerol 3-phosphate. Second, the mitochondrial outer membrane enzyme glycerol-3-phosphate acyltransferase esterifies an acyl-group to the sn-1 position of sn-glycerol 3-phosphate to form 1-acyl-sn-glycerol 3-phosphate (lysophosphatidic acid or LPA). Third, the enzyme 1-acyl-sn-glycerol-3-phosphate acyltransferase converts LPA into phosphatidic acid (PA or 1,2-diacyl-sn-glycerol 3-phosphate) by esterifying an acyl-group to the sn-2 position of the glycerol backbone. PA is then transferred to the inner mitochondrial membrane to continue cardiolipin synthesis. Fourth, magnesium-dependent phosphatidate cytidylyltransferase catalyzes the conversion of PA into CDP-diacylglycerol. Fifth, CDP-diacylglycerol--glycerol-3-phosphate 3-phosphatidyltransferase synthesizes phosphatidylglycerophosphate (PGP). Sixth, phosphatidylglycerophosphatase and protein-tyrosine phosphatase dephosphorylates PGP to form phosphatidylglycerol (PG). Last, cardiolipin synthase catalyzes the synthesis of cardiolipin by transferring a phosphatidyl group from a second CDP-diacylglycerol to PG. It requires a divalent metal cation cofactor.

## References
PMID 3027100, PMID 3755721, PMID 3015943, PMID 1721057, PMID 16682971, PMID 16141072